1547597.7 (emmamglass/ProbioticsAndWomensHealth): Porphyrin and chlorophyll metabolism
Organism: Sanguibacteroides justesenii
30 reactions and 35 genes.
The model file names no subsystems; reactions are grouped by the subsystem or pathway that their identifiers have in BiGG, VMH, KEGG or MetaCyc, so a group may be only a fragment of its pathway.
The model names genes by KEGG entries, such as buy:D8S85_10910. These are probably homologs, not this organism's own genes.

1. S-Adenosyl-L-Methionine:Cobalt-Precorrin-5B (C1)-Methyltransferase (rxn07587_c), EC 2.1.1.195
   S-Adenosyl-L-methionine + Cobalt-precorrin 5B <=> Cobalt-precorrin 6 + S-Adenosyl-homocysteine + H+  (cytosol)
   Genes: buy:D8S85_10910 or fpr:FP2_02770 or fpra:CG447_11805 or fpa:FPR_29210 or pth:PTH_0951

2. S-Adenosyl-L-Methionine:1-Precorrin-6Y C5,15-Methyltransferase (C-12-Decarboxylating) (rxn03491_c), EC 2.1.1.132
   Precorrin 6B + 2 S-Adenosyl-L-methionine <=> Precorrin 8 + CO2 + 2 S-Adenosyl-homocysteine + 2 H+  (cytosol)
   Genes: osp:Odosp_2423

3. S-Adenosyl-L-methionine:precorrin-3B C17-methyltransferase (rxn03513_c), EC 2.1.1.131
   Precorrin 3B + S-Adenosyl-L-methionine <=> Precorrin 4 + S-Adenosyl-homocysteine + 2 H+  (cytosol)
   Genes: emt:CPZ25_016820 or fus:HMPREF0409_00670

4. precorrin-3B C17-methyltransferase (rxn04047_c), EC 2.1.1.131
   Cobalt-precorrin 3 + S-Adenosyl-L-methionine <=> Cobalt-precorrin 4 + S-Adenosyl-homocysteine + H+  (cytosol)
   Genes: emt:CPZ25_016820 or fus:HMPREF0409_00670

5. S-Adenosyl-L-methionine:precorrin-4 C20-methyltransferase (rxn02775_c), EC 2.1.1.130
   Precorrin 2 + S-Adenosyl-L-methionine <=> Precorrin 3A + S-Adenosyl-homocysteine + H+  (cytosol)
   Genes: buy:D8S85_10930

6. S-adenosyl-L-methionine:cobalt-factor-II C20-methyltransferase (rxn14270_c), EC 2.1.1.151
   Cobalt-precorrin 2 + S-Adenosyl-L-methionine <=> Cobalt-factor III + S-Adenosyl-homocysteine + H+  (cytosol)
   Genes: buy:D8S85_10930

7. S-adenosyl-L-methionine:precorrin-4 C11 methyltransferase (rxn03514_c), EC 2.1.1.133
   S-Adenosyl-L-methionine + Precorrin 4 <=> Precorrin 5 + S-Adenosyl-homocysteine + H+  (cytosol)
   Genes: tjr:TherJR_1567

8. Precorrin-4 C11-Methyltransferase (rxn30072_c), EC 2.1.1.133
   S-Adenosyl-L-methionine + Cobalt-precorrin 4 <=> Cobalt-precorrin 5 + S-Adenosyl-homocysteine  (cytosol)
   Genes: tjr:TherJR_1567

9. CobT (rxn38087_c), EC 2.4.2.21
   Nicotinate ribonucleotide + Dimethylbenzimidazole <=> Niacin + alpha-Ribazole 5'-phosphate + H+  (cytosol)
   Genes: buy:D8S85_10805 or bpsa:BBU_1201

10. alpha-ribazole 5-phosphate phosphatase (rxn03150_c), EC 3.1.3.73
   H2O + alpha-Ribazole 5'-phosphate => alpha-Ribazole + Phosphate  (cytosol)
   Genes: buy:D8S85_10755

11. Cobs (rxn19322_c), EC 2.7.8.26
   alpha-Ribazole + Adenosylcobinamide-GDP <=> H+ + GMP + Calomide  (cytosol)
   Genes: buy:D8S85_10800

12. Atp:Cob(I)Alamin Co-Beta-Adenosyltransferase (rxn08194_c), EC 2.5.1.17
   Cbl + ATP <=> Calomide + Triphosphate  (cytosol)
   Genes: buy:D8S85_09360 or osp:Odosp_2452

13. ATP:cobinamide Cobeta-adenosyltransferase (rxn05029_c), EC 2.5.1.17
   Cobinamide + ATP <=> Triphosphate + Adenosyl cobinamide  (cytosol)
   Genes: buy:D8S85_09360 or osp:Odosp_2452

14. ATP:cob(I)yrinic acid-a,c-diamide Cobeta-adenosyltransferase (rxn03535_c), EC 2.5.1.17
   Cob(I)yrinate diamide + ATP <=> Adenosyl cobyrinate diamide + Triphosphate  (cytosol)
   Genes: buy:D8S85_09360 or osp:Odosp_2452

15. adenosylcobyric acid synthase (glutamine-hydrolysing) (rxn03540_c), EC 6.3.5.10
   4 H2O + 4 ATP + 4 L-Glutamine + Adenosyl cobyrinate diamide <=> Adenosylcobyric acid + 4 ADP + 4 Phosphate + 4 L-Glutamate + 4 H+  (cytosol)
   Genes: buy:D8S85_10825

16. Cobyrinate:L-Glutamine Amido-Ligase (Adp-Forming) (rxn06979_c), EC 6.3.5.11
   Cobyrinate + 2 H2O + 2 ATP + 2 L-Glutamine <=> 2 ADP + 2 Phosphate + 2 L-Glutamate + 2 H+ + Cob(II)yrinate diamide  (cytosol)
   Genes: buy:D8S85_10845

17. rxn06887 (rxn06887_c), EC 6.3.5.9
   Hydrogenobyrinate + 2 H2O + 2 ATP + 2 L-Glutamine <=> 2 ADP + 2 Phosphate + 2 L-Glutamate + 2 H+ + Hydrogenobyrinate diamide  (cytosol)
   Genes: buy:D8S85_10845

18. Hydrogenobyrinic-Acid-A,C-Diamide:Cobalt Cobalt-Ligase (Adp-Forming) (rxn10476_c), EC 6.6.1.2
   Co2+ + Hydrogenobyrinate diamide + H2O + ATP <=> Cob(II)yrinate diamide + ADP + Phosphate + 5 H+  (cytosol)
   Genes: ruk:A4V00_03225

19. Adenosylcobinamide-Phosphate Synthase (rxn24142_c), EC 6.3.1.10
   (R)-1-Aminopropan-2-yl phosphate + Adenosylcobyric acid + ATP <=> ADP + Phosphate + H+ + Adenosyl cobinamide phosphate  (cytosol)
   Genes: buy:D8S85_10835

20. rxn04413 (rxn04413_c), EC 2.7.1.156
   GTP + Adenosyl cobinamide <=> Adenosyl cobinamide phosphate + GDP + H+  (cytosol)
   Genes: osp:Odosp_2467

21. Adenosyl cobinamide phosphate guanyltransferase (rxn03537_c), EC 2.7.7.62
   GTP + Adenosyl cobinamide phosphate <=> Adenosylcobinamide-GDP + PPi  (cytosol)
   Genes: osp:Odosp_2467

22. Adenosyl cobinamide kinase (rxn03536_c), EC 2.7.1.156
   Adenosyl cobinamide + ATP <=> Adenosyl cobinamide phosphate + ADP + H+  (cytosol)
   Genes: osp:Odosp_2467

23. adenosylcobyric acid:(R)-1-aminopropan-2-ol ligase (ADP-forming) (rxn05054_c), EC 6.3.1.10
   1-Aminopropan-2-ol + ATP + Adenosylcobyric acid <=> ADP + Phosphate + H+ + Adenosyl cobinamide  (cytosol)
   Genes: buy:D8S85_10835

24. Ferroxidase, Iron Ii:Oxygen Oxidoreductase (rxn31826_c), EC 1.16.3.1
   4 Fe2+ + O2 + 4 H+ <=> 4 fe3 + 2 H2O  (cytosol)
   Genes: osp:Odosp_1187 or pbor:BSF38_03864 or cpaf:C6V80_04790 or ald:GFH31_03070

25. Coproporphyrinogen-Iii:S-Adenosyl-L-Methionine Oxidoreductase(Decarboxylating) (rxn32318_c), EC 1.3.98.3, 1.3.99.22
   CoproporphyrinogenIII + 2 S-Adenosyl-L-methionine <=> ProtoporphyrinogenIX + 2 CO2 + 2 L-Methionine + 2 5'-Deoxyadenosine  (cytosol)
   Genes: ssg:Selsp_1763 or osp:Odosp_2690 or csr:Cspa_c34350

26. Hydroxymethylbilane hydro-lyase(cyclizing) (rxn31104_c), EC 4.2.1.75
   Hydroxymethylbilane <=> UroporphyrinogenIII + H2O  (cytosol)
   Genes: buy:D8S85_13175 or ial:IALB_0540

27. Coproporphyrinogen Iii Oxidase (rxn25989_c), EC 1.3.3.3
   O2 + 2 H+ + CoproporphyrinogenIII => 2 H2O + 2 CO2 + ProtoporphyrinogenIX  (cytosol)
   Genes: marf:CJ739_1416

28. Magnesium-protoporphyrin IX chelatase (rxn38539_c), EC 6.6.1.1
   Mg + Protoporphyrin + H2O + ATP <=> Mg-protoporphyrin IX + ADP + Phosphate + 3 H+  (cytosol)
   Genes: mka:MK0192

29. Anaerobic Cobalt Chelatase (rxn37661_c), EC 4.99.1.3
   Sirohydrochlorin + Co2+ <=> 2 H+ + Cobalt-precorrin 2  (cytosol)
   Genes: buy:D8S85_10885 or kal:KALB_1452

30. L-threonine-O-3-phosphate carboxy-lyase (rxn04385_c), EC 4.1.1.81
   L-Threonine phosphate + H+ => CO2 + (R)-1-Aminopropan-2-yl phosphate  (cytosol)
   Genes: buy:D8S85_10830

Genes: buy:D8S85_10910, fpr:FP2_02770, fpra:CG447_11805, fpa:FPR_29210, pth:PTH_0951, buy:D8S85_10805, bpsa:BBU_1201, ruk:A4V00_03225, buy:D8S85_09360, osp:Odosp_2452, osp:Odosp_1187, pbor:BSF38_03864, cpaf:C6V80_04790, ald:GFH31_03070, osp:Odosp_2423, buy:D8S85_10800, emt:CPZ25_016820, fus:HMPREF0409_00670, osp:Odosp_2467, buy:D8S85_10755, ssg:Selsp_1763, osp:Odosp_2690, csr:Cspa_c34350, buy:D8S85_10930, buy:D8S85_10835, buy:D8S85_13175, ial:IALB_0540, marf:CJ739_1416, mka:MK0192, buy:D8S85_10885, kal:KALB_1452, tjr:TherJR_1567, buy:D8S85_10825, buy:D8S85_10845, buy:D8S85_10830